bin.2 (chinnyy/Gapseq_sponge_MAGs): cis-vaccenate biosynthesis
Organism: an organism or community that the file does not name
34 reactions and 3 genes.

1. Butyryl-[acyl-carrier protein]:malonyl-CoA C-acyltransferase(decarboxylating, oxoacyl- and enoyl-reducing), EC 1.3.1.9
   H+ + NADH + But-2-enoyl-[acyl-carrier protein] → NAD + Butyryl-ACP  (cytosol)
   Genes: contig_16_231438_232364

2. butyryl-[acyl-carrier protein]:malonyl-[acyl-carrier-protein] C-acyltransferase (decarboxylating), EC 2.3.1.179, 2.3.1.41
   H+ + Butyryl-ACP + Malonyl-acyl-carrierprotein- → CO2 + 3-Oxohexanoyl-[acp] + ACP  (cytosol)
   Genes: contig_16_1865657_1864572

3. (3R)-3-Hydroxyhexanoyl-[acyl-carrier-protein]:NADP+ oxidoreductase, EC 1.1.1.100
   NADP + D-3-Hydroxyhexanoyl-[acp] ⇌ H+ + NADPH + 3-Oxohexanoyl-[acp]  (cytosol)
   Genes: contig_16_1866561_1865902

4. 3-oxoacyl-[acyl-carrier-protein] synthase III, beta-ketoacyl-ACP synthase III / 3-ketoacyl-acyl carrier protein synthase III (KAS III), EC 2.3.1.179
   Acetyl-CoA + ACP ⇌ CoA + Acetyl-ACP  (cytosol)
   Genes: contig_16_1865657_1864572

5. Acyl-[acyl-carrier-protein]:malonyl-[acyl-carrier-protein] C-acyltransferase (decarboxylating), EC 2.3.1.179, 2.3.1.41
   H+ + Malonyl-acyl-carrierprotein- + Acetyl-ACP → CO2 + Acetoacetyl-ACP + ACP  (cytosol)
   Genes: contig_16_1865657_1864572

6. (3R)-3-Hydroxybutanoyl-[acyl-carrier protein]:NADP+ oxidoreductase, EC 1.1.1.100
   NADP + (R)-3-Hydroxybutanoyl-[acyl-carrier protein] ⇌ H+ + NADPH + Acetoacetyl-ACP  (cytosol)
   Genes: contig_16_1866561_1865902

7. Tetradecanoyl-[acyl-carrier protein]:malonyl-CoA C-acyltransferase(decarboxylating, oxoacyl- and enoyl-reducing), EC 1.3.1.9
   H+ + NADH + (2E)-Tetradecenoyl-[acp] → NAD + Myristoyl-ACP  (cytosol)
   Genes: contig_16_231438_232364

8. Tetradecanoyl-[acyl-carrier protein]:malonyl-[acyl-carrier-protein] C-acyltransferase (decarboxylating), EC 2.3.1.179, 2.3.1.41
   H+ + Myristoyl-ACP + Malonyl-acyl-carrierprotein- → CO2 + 3-oxohexadecanoyl-acp + ACP  (cytosol)
   Genes: contig_16_1865657_1864572

9. (3R)-3-Hydroxypalmitoyl-[acyl-carrier-protein]:NADP+ oxidoreductase, EC 1.1.1.100
   NADP + R-3-hydroxypalmitoyl-acyl-carrierprotein- ⇌ H+ + NADPH + 3-oxohexadecanoyl-acp  (cytosol)
   Genes: contig_16_1866561_1865902

10. Dodecanoyl-[acyl-carrier protein]:malonyl-CoA C-acyltransferase(decarboxylating, oxoacyl- and enoyl-reducing), EC 1.3.1.9
   H+ + NADH + (2E)-Dodecenoyl-[acp] → NAD + Dodecanoyl-ACP  (cytosol)
   Genes: contig_16_231438_232364

11. dodecanoyl-[acyl-carrier-protein]:malonyl-[acyl-carrier-protein] C-acyltransferase (decarboxylating), EC 2.3.1.179, 2.3.1.41
   H+ + Dodecanoyl-ACP + Malonyl-acyl-carrierprotein- → CO2 + 3-oxotetradecanoyl-acp + ACP  (cytosol)
   Genes: contig_16_1865657_1864572

12. (3R)-3-Hydroxytetradecanoyl-[acyl-carrier-protein]:NADP+ oxidoreductase, EC 1.1.1.100
   NADP + HMA ⇌ H+ + NADPH + 3-oxotetradecanoyl-acp  (cytosol)
   Genes: contig_16_1866561_1865902

13. Octanoyl-[acyl-carrier protein]:malonyl-CoA C-acyltransferase(decarboxylating, oxoacyl- and enoyl-reducing), EC 1.3.1.9
   H+ + NADH + (2E)-Octenoyl-[acp] → NAD + Octanoyl-ACP  (cytosol)
   Genes: contig_16_231438_232364

14. Octanoyl-[acyl-carrier protein]:malonyl-[acyl-carrier-protein] C-acyltransferase (decarboxylating), EC 2.3.1.179, 2.3.1.41
   H+ + Octanoyl-ACP + Malonyl-acyl-carrierprotein- → CO2 + 3-oxodecanoyl-acp + ACP  (cytosol)
   Genes: contig_16_1865657_1864572

15. (3R)-3-Hydroxydecanoyl-[acyl-carrier-protein]:NADP+ oxidoreductase, EC 1.1.1.100
   H+ + NADPH + 3-oxodecanoyl-acp → NADP + (R)-3-Hydroxydecanoyl-[acyl-carrier protein]  (cytosol)
   Genes: contig_16_1866561_1865902

16. Hexanoyl-[acyl-carrier protein]:malonyl-CoA C-acyltransferase(decarboxylating, oxoacyl- and enoyl-reducing), EC 1.3.1.9
   H+ + NADH + (2E)-Hexenoyl-[acp] → NAD + Hexanoyl-ACP  (cytosol)
   Genes: contig_16_231438_232364

17. hexanoyl-[acyl-carrier protein]:malonyl-[acyl-carrier-protein] C-acyltransferase (decarboxylating), EC 2.3.1.179, 2.3.1.41
   H+ + Hexanoyl-ACP + Malonyl-acyl-carrierprotein- → CO2 + 3-oxooctanoyl-acp + ACP  (cytosol)
   Genes: contig_16_1865657_1864572

18. (3R)-3-Hydroxyoctanoyl-[acyl-carrier-protein]:NADP+ oxidoreductase, EC 1.1.1.100
   NADP + (R)-3-Hydroxyoctanoyl-[acyl-carrier protein] ⇌ H+ + NADPH + 3-oxooctanoyl-acp  (cytosol)
   Genes: contig_16_1866561_1865902

19. Decanoyl-[acyl-carrier protein]:malonyl-CoA C-acyltransferase(decarboxylating, oxoacyl- and enoyl-reducing), EC 1.3.1.9
   H+ + NADH + (2E)-Decenoyl-[acp] → NAD + Decanoyl-ACP  (cytosol)
   Genes: contig_16_231438_232364

20. Decanoyl-[acyl-carrier protein]:malonyl-[acyl-carrier-protein] C-acyltransferase (decarboxylating), EC 2.3.1.179, 2.3.1.41
   H+ + Decanoyl-ACP + Malonyl-acyl-carrierprotein- → CO2 + 3-oxododecanoyl-acp + ACP  (cytosol)
   Genes: contig_16_1865657_1864572

21. (3R)-3-Hydroxydodecanoyl-[acyl-carrier-protein]:NADP+ oxidoreductase, EC 1.1.1.100
   NADP + D-3-Hydroxydodecanoyl-[acp] ⇌ H+ + NADPH + 3-oxododecanoyl-acp  (cytosol)
   Genes: contig_16_1866561_1865902

22. Hexadecanoyl-[acyl-carrier protein]:malonyl-CoA C-acyltransferase(decarboxylating, oxoacyl- and enoyl-reducing), EC 1.3.1.9
   H+ + NADH + (2E)-Hexadecenoyl-[acp] → NAD + hexadecanoyl-acp  (cytosol)
   Genes: contig_16_231438_232364

23. acyl-[acyl-carrier-protein]:NAD+ oxidoreductase, EC 1.3.1.9
   H+ + NADH + trans-2,3-Dehydroacyl-[acyl-carrier protein] → NAD + Acyl-[acyl-carrier protein]  (cytosol)
   Genes: contig_16_231438_232364

24. rxn07579, EC 1.3.1.9
   H+ + NADH + (2E)-Octadecenoyl-[acp] → NAD + Stearoyl-[acyl-carrier protein]  (cytosol)
   Genes: contig_16_231438_232364

25. 3-oxoacyl-[acyl-carrier-protein] reductase (n-C12:1), EC 1.1.1.100
   H+ + NADPH + 3-oxo-cis-dodec-5-enoyl-[acyl-carrier protein] ⇌ NADP + (R)-3-hydroxy-cis-dodec-5-enoyl-[acyl-carrier protein]  (cytosol)
   Genes: contig_16_1866561_1865902

26. 3-oxoacyl-[acyl-carrier-protein] reductase (n-C14:1), EC 1.1.1.100
   H+ + NADPH + 3-oxo-cis-myristol-7-eoyl-[acyl-carrier protein] ⇌ NADP + (R)-3-hydroxy-cis-myristol-7-eoyl-[acyl-carrier protein]  (cytosol)
   Genes: contig_16_1866561_1865902

27. 3-oxoacyl-[acyl-carrier-protein] reductase (n-C16:1), EC 1.1.1.100
   H+ + NADPH + 3-oxo-cis-palm-9-eoyl-[acyl-carrier protein] ⇌ NADP + (R)-3-hydroxy-cis-palm-9-eoyl-[acyl-carrier protein]  (cytosol)
   Genes: contig_16_1866561_1865902

28. 3-oxoacyl-[acyl-carrier-protein] reductase (n-C18:0), EC 1.1.1.100
   H+ + NADPH + 3-Oxooctadecanoyl-[acyl-carrier protein] ⇌ NADP + R-3-Hydroxyoctadecanoyl-acyl-carrierprotein-  (cytosol)
   Genes: contig_16_1866561_1865902

29. 3-oxoacyl-[acyl-carrier-protein] reductase (n-C18:1), EC 1.1.1.100
   H+ + NADPH + 3-oxo-cis-vacc-11-enoyl-[acyl-carrier protein] ⇌ NADP + (R)-3-hydroxy-cis-vacc-11-enoyl-[acyl-carrier protein]  (cytosol)
   Genes: contig_16_1866561_1865902

30. enoyl-[acyl-carrier-protein] reductase (NADH) (n-C12:1), EC 1.3.1.9
   H+ + NADH + trans-3-cis-5-dodecenoyl-[acyl-carrier protein] ⇌ NAD + cis-dodec-5-enoyl-[acyl-carrier protein]  (cytosol)
   Genes: contig_16_231438_232364

31. enoyl-[acyl-carrier-protein] reductase (NADH) (n-C14:1), EC 1.3.1.9
   H+ + NADH + trans-3-cis-7-myristoleoyl-[acyl-carrier protein] ⇌ NAD + Tetradecenoyl-ACP  (cytosol)
   Genes: contig_16_231438_232364

32. trans hexadecenoyl-[acp] reductase, EC 1.3.1.9
   H+ + NADH + (2E)-Hexadecenoyl-[acp] → NAD + Palmitoyl-ACP  (cytosol)
   Genes: contig_16_231438_232364

33. enoyl-[acyl-carrier-protein] reductase (NADH) (n-C16:1), EC 1.3.1.9
   H+ + NADH + trans-3-cis-9-palmitoleoyl-[acyl-carrier protein] ⇌ NAD + Hexadecenoyl-ACP  (cytosol)
   Genes: contig_16_231438_232364

34. enoyl-[acyl-carrier-protein] reductase (NADH) (n-C18:1), EC 1.3.1.9
   H+ + NADH + trans-3-cis-11-vacceoyl-[acyl-carrier protein] ⇌ NAD + Octadecenoyl-ACP  (cytosol)
   Genes: contig_16_231438_232364